GCA_900447045.1 (dienerlab/2026_strain_course): 3-hydroxypropanoate cycle
Organism: an organism or community that the file does not name
4 reactions and 5 genes.

1. 3-Hydroxypropionyl-CoA hydro-lyase (rxn02181_c0), EC 4.2.1.116
   3-Hydroxypropanoyl-CoA <-> H2O + Acrylyl-CoA  (cytosol)
   Genes: UAWH01000014_1_134

2. Acetyl-CoA carbon-dioxide ligase (rxn05321_c0), EC 2.1.3.15
   Acetyl-CoA + carboxybiotin -> Malonyl-CoA + BIOT  (cytosol)
   Genes: UAWH01000016_1_186 and UAWH01000016_1_187

3. biotin-carboxyl-carrier-protein:carbon-dioxide ligase (ADP-forming) (rxn06672_c0), EC 6.3.4.14
   ATP + H2CO3 + Holo-[carboxylase] -> Phosphate + H+ + ADP + Carboxybiotin-carboxyl-carrier protein  (cytosol)
   Genes: UAWH01000014_1_368 or UAWH01000016_1_188

4. Acetyl-CoA:carbon-dioxide ligase (ADP-forming) (rxn06673_c0), EC 2.1.3.15
   Acetyl-CoA + Carboxybiotin-carboxyl-carrier protein -> Malonyl-CoA + Holo-[carboxylase]  (cytosol)
   Genes: UAWH01000016_1_186 and UAWH01000016_1_187